One subsystem of AGORA2 Escherichia coli p0305293 7, a genome-scale metabolic model of Escherichia coli p0305293 7, version 2.01: 28 reactions and 17 genes.

- 2-Octaprenyl-3-methyl-6-methoxy-1,4-benzoquinone + NADPH + O2 => H2O + NADP+ + 2-Octaprenyl-3-methyl-5-hydroxy-6-methoxy-1,4-benzoquinone in the cytosol. oxidoreductase (EC 1.14.13.-), encoded by 1116095.3.963_16.peg.
- S-Adenosyl-L-methionine + 2-Octaprenyl-3-methyl-5-hydroxy-6-methoxy-1,4-benzoquinone <=> S-Adenosyl-L-homocysteine + Ubiquinone-8 in the cytosol. 3-demethylubiquinone-9 3-o-methyltransferase (EC 2.1.1.64), encoded by 1116095.3.2753_11.peg or 1116095.3.2753_11.peg.
- S-Adenosyl-L-homocysteine + Menaquinol 7 + NADP+ => 2-Demethylmenaquinone 7 + S-Adenosyl-L-methionine + NADPH in the cytosol. S-adenosylmethione,2-demthylmenaquinone methyltransferase (menaquinone 7), no gene assigned.
- 2-Demethylmenaquinone 7 + CO2 + NADH + Diphosphate => 1,4-Dihydroxy-2-naphthoate + all-trans-Heptaprenyl diphosphate + NAD+ in the cytosol. 1,4-dihydroxy-2-naphthoate polyprenyltransferase (EC 2.5.1.74), no gene assigned.
- 1,4-Dihydroxy-2-naphthoate + all-trans-Octaprenyl diphosphate => 2-Demethylmenaquinone 8 + CO2 + H+ + Diphosphate in the cytosol. 1,4-dihydroxy-2-naphthoate octaprenyltransferase, encoded by 1116095.3.4583.peg.
- 2-Demethylmenaquinone 8 + S-Adenosyl-L-methionine <=> S-Adenosyl-L-homocysteine + H+ + Menaquinone 8 in the cytosol. S-adenosylmethione:2-demthylmenaquinone methyltransferase (menaquinone 8), encoded by 1116095.3.4473.peg.
- 1,4-Dihydroxy-2-naphthoate + H+ + all-trans-Octaprenyl diphosphate => 2-Demethylmenaquinol 8 + CO2 + Diphosphate in the cytosol. 1,4-dihydroxy-2-naphthoate octaprenyltransferase (EC 2.5.1.74), no gene assigned.
- 2-Demethylmenaquinol 8 + S-Adenosyl-L-methionine => S-Adenosyl-L-homocysteine + H+ + Menaquinol 8 in the cytosol. S-adenosylmethione:2-demthylmenaquinole methyltransferase (menaquinone 8) (EC 2.1.1.163), no gene assigned.
- 2-Octaprenyl-3-methyl-5-hydroxy-6-methoxy-1,4-benzoquinol + S-Adenosyl-L-methionine => S-Adenosyl-L-homocysteine + H+ + Ubiquinol-8 in the cytosol. 3-Dimethylubiquinonol 3-methyltransferase (EC 2.1.1.64), no gene assigned.
- 2-Octaprenyl-6-hydroxyphenol + S-Adenosyl-L-methionine => 2-Octaprenyl-6-methoxyphenol + S-Adenosyl-L-homocysteine + H+ in the cytosol. 2-octaprenyl-6-hydroxyphenol methylase (EC 2.1.1.222, 2.1.1.64), encoded by 1116095.3.2753_11.peg or 1116095.3.2753_11.peg.
- 2-Octaprenyl-6-methoxyphenol + O2 => 2-Octaprenyl-6-methoxy-1,4-benzoquinone + H2O in the cytosol. 2-octaprenyl-6-methoxyphenol hydroxylase (EC 1.14.13.-), encoded by 1116095.3.3441.peg.
- 2-Octaprenyl-6-methoxyphenol + 2 ATP + 3 H2O + NAD+ => 2-Octaprenyl-6-methoxy-1,4-benzoquinol + 2 ADP + 3 H+ + NADH + 2 phosphate in the cytosol. 2-octaprenyl-6-methoxyphenol hydroxylase (anaerobic) (EC 1.14.13.-), no gene assigned.
- 2-Octaprenyl-6-methoxy-1,4-benzoquinol + S-Adenosyl-L-methionine => 2-Octaprenyl-3-methyl-6-methoxy- 1,4-benzoquinol + S-Adenosyl-L-homocysteine + H+ in the cytosol. 2-Octaprenyl-6-methoxy-benzoquinol methylase (EC 2.1.1.201), no gene assigned.
- 2-Octaprenyl-3-methyl-6-methoxy- 1,4-benzoquinol + 2 ATP + 3 H2O + NAD+ => 2-Octaprenyl-3-methyl-5-hydroxy-6-methoxy-1,4-benzoquinol + 2 ADP + 3 H+ + NADH + 2 phosphate in the cytosol. 2-Octaprenyl-3-methyl-6-methoxy-1,4-benzoquinol hydroxylase (anaerobic) (EC 1.14.13.-), no gene assigned.
- chorismate => 4-hydroxybenzoate + Pyruvate in the cytosol. Chorismate pyruvate lyase (EC 4.1.3.40), encoded by 1116095.3.4699_1.peg.
- 4-hydroxybenzoate + all-trans-Octaprenyl diphosphate => 3-Octaprenyl-4-hydroxybenzoate + Diphosphate in the cytosol. Hydroxybenzoate octaprenyltransferase (EC 2.5.1.39), encoded by 1116095.3.4700_4.peg.
- 3-Octaprenyl-4-hydroxybenzoate + H+ => 2-Octaprenylphenol + CO2 in the cytosol. Octaprenyl-hydroxybenzoate decarboxylase (EC 4.1.1.-), encoded by 1116095.3.4481_6.peg.
- 2-Octaprenylphenol + H+ + NADPH + O2 => 2-Octaprenyl-6-hydroxyphenol + H2O + NADP+ in the cytosol. R04987 (EC 1.14.13.-), encoded by 1116095.3.3440.peg.
- 2-Octaprenylphenol + 2 ATP + 3 H2O + NAD+ => 2-Octaprenyl-6-hydroxyphenol + 2 ADP + 3 H+ + NADH + 2 phosphate in the cytosol. 2-Octaprenylphenol hydroxylase (anaerobic), no gene assigned.
- 2-Oxoglutarate + H+ + Isochorismate <=> 2-Succinyl-6-hydroxy-2,4-cyclohexadiene-1-carboxylate + CO2 + Pyruvate in the cytosol. 2 succinyl 6 hydroxy 2 4 cyclohexadiene 1 carboxylate synthase (EC 4.2.99.20, 2.2.1.9), no gene assigned.
- 2-Succinyl-6-hydroxy-2,4-cyclohexadiene-1-carboxylate => H2O + o-Succinylbenzoate in the cytosol. O-succinylbenzoate-CoA synthase (EC 4.2.1.-), encoded by 1116095.3.2781.peg.
- ATP + CoA + o-Succinylbenzoate => AMP + Diphosphate + O-Succinylbenzoyl-CoA in the cytosol. o-succinylbenzoate-CoA ligase (EC 6.2.1.26), encoded by 1116095.3.2780.peg.
- H+ + O-Succinylbenzoyl-CoA => 1,4-Dihydroxy-2-naphthoyl-CoA + H2O in the cytosol. 1,4-dihydroxy-2-naphthoyl-CoA synthase, encoded by ECP03052937_RS14125.
- 1,4-Dihydroxy-2-naphthoyl-CoA + H2O => CoA + 1,4-Dihydroxy-2-naphthoate + H+ in the cytosol. 1,4-dihydroxy-2-naphthoyl-CoA hydrolase, encoded by 1116095.3.2180.peg.
- O-Succinylbenzoyl-CoA => CoA + 1,4-Dihydroxy-2-naphthoate in the cytosol. naphthoate synthase (EC 4.1.3.36), encoded by 1116095.3.2782.peg.
- chorismate <=> Isochorismate in the cytosol. isochorismate synthase (EC 5.4.99.6), encoded by 1116095.3.2785.peg.
- 2-Oxoglutarate + H+ + Isochorismate => 2-Succinyl-5-enolpyruvyl-6-hydroxy-3-cyclohexene-1-carboxylate + CO2 in the cytosol. 2-succinyl-5-enolpyruvyl-6-hydroxy-3-cyclohexene-1-carboxylic-acid synthase (EC 2.2.1.9), encoded by 1116095.3.2784.peg.
- 2-Succinyl-5-enolpyruvyl-6-hydroxy-3-cyclohexene-1-carboxylate => 2-Succinyl-6-hydroxy-2,4-cyclohexadiene-1-carboxylate + Pyruvate in the cytosol. 2-succinyl-6-hydroxy-2,4-cyclohexadiene-1-carboxylate synthase (EC 4.2.99.20), encoded by 1116095.3.2783.peg.

Genes: 1116095.3.963_16.peg, 1116095.3.3441.peg, 1116095.3.4473.peg, 1116095.3.4699_1.peg, 1116095.3.4583.peg, ECP03052937_RS14125, 1116095.3.2753_11.peg, 1116095.3.4700_4.peg, 1116095.3.2785.peg, 1116095.3.2180.peg, 1116095.3.3440.peg, 1116095.3.2782.peg, 1116095.3.4481_6.peg, 1116095.3.2784.peg, 1116095.3.2783.peg, 1116095.3.2780.peg, 1116095.3.2781.peg

Subsystem: Ubiquinone and other terpenoid-quinone biosynthesis